Thiamine metabolism in Neisseria gonorrhoeae FA 1090
Subsystem of KBase model GCF_000006845.1, a genome-scale metabolic model of Neisseria gonorrhoeae FA 1090. It holds 6 reactions and 5 genes.
The model file names no subsystems; reactions are grouped by the subsystem or pathway that their identifiers have in BiGG, VMH, KEGG or MetaCyc, so a group may be only a fragment of its pathway.

1. ATP:4-amino-5-hydroxymethyl-2-methylpyrimidine 5-phosphotransferase, EC 2.7.1.49
   ATP + Toxopyrimidine ⇌ ADP + H+ + 4-Amino-5-phosphomethyl-2-methylpyrimidine  (cytosol)
   Genes: NGO1160

2. ATP:4-amino-2-methyl-5-phosphomethylpyrimidine phosphotransferase, EC 2.7.4.7
   ATP + H+ + 4-Amino-5-phosphomethyl-2-methylpyrimidine ⇌ ADP + 4-Amino-2-methyl-5-diphosphomethylpyrimidine  (cytosol)
   Genes: NGO1160

3. 2-methyl-4-amino-5-hydroxymethylpyrimidine-diphosphate:4-methyl-5-(2-phosphoethyl)-thiazole 2-methyl-4-aminopyridine-5-methenyltransferase, EC 2.5.1.3
   4-Methyl-5--2-phosphoethyl-thiazole + 4-Amino-2-methyl-5-diphosphomethylpyrimidine ⇌ PPi + Thiamine phosphate  (cytosol)
   Genes: NGO2007

4. ATP:thiamin-phosphate phosphotransferase, EC 2.7.4.16
   ATP + H+ + Thiamine phosphate ⇌ ADP + TPP  (cytosol)
   Genes: NGO1575

5. glycine oxidase, EC 1.4.3.19
   Glycine → 3 H+ + Iminoglycine  (cytosol)
   Genes: NGO2008

6. 1-Deoxy-D-xylulose-5-phosphate pyruvate-lyase (carboxylating), EC 2.2.1.7
   Pyruvate + H+ + Glyceraldehyde3-phosphate → CO2 + 1-deoxy-D-xylulose5-phosphate  (cytosol)
   Genes: NGO0036